A KEGG organism pathway
Organism: Streptomyces sp. SirexAA-E (Prokaryotes > Bacteria > Actinomycetota > Streptomyces)
Derived from the reference map by orthology, which does not show that the pathway is active here.
Only part of this genome's gene assignments is listed here.

[Reaction sequence 1 (genes listed for only part of it)]
Step 1: Palmitoyl-CoA => trans-Hexadec-2-enoyl-CoA. Palmitoyl-CoA + FAD <=> trans-Hexadec-2-enoyl-CoA + FADH2 (R01279, EC 1.3.3.6, 1.3.8.7, 1.3.8.8). Catalysed by acyl-CoA oxidase: SACTE_0582; acyl-CoA dehydrogenase: SACTE_0452, SACTE_1129; long-chain-acyl-CoA dehydrogenase: SACTE_2260, SACTE_5894.
Step 2: trans-Hexadec-2-enoyl-CoA <=> (S)-3-Hydroxyhexadecanoyl-CoA. (S)-3-Hydroxyhexadecanoyl-CoA <=> trans-Hexadec-2-enoyl-CoA + H2O (R04738, EC 4.2.1.17). Catalysed by enoyl-CoA hydratase: SACTE_3822, SACTE_4652, SACTE_6447; 3-hydroxyacyl-CoA dehydrogenase / enoyl-CoA hydratase / 3-hydroxybutyryl-CoA epimerase: SACTE_5896.
Step 3: (S)-3-Hydroxyhexadecanoyl-CoA <=> 3-Oxopalmitoyl-CoA. (S)-3-Hydroxyhexadecanoyl-CoA + NAD+ <=> 3-Oxopalmitoyl-CoA + NADH + H+ (R04737, EC 1.1.1.35). Catalysed by 3-hydroxyacyl-CoA dehydrogenase / enoyl-CoA hydratase / 3-hydroxybutyryl-CoA epimerase: SACTE_5896.
Step 4: 3-Oxopalmitoyl-CoA <=> Tetradecanoyl-CoA + Acetyl-CoA. Tetradecanoyl-CoA + Acetyl-CoA <=> CoA + 3-Oxopalmitoyl-CoA (R03991, EC 2.3.1.16). Catalysed by acetyl-CoA acyltransferase: SACTE_5255.
Step 5: Tetradecanoyl-CoA => trans-Tetradec-2-enoyl-CoA. Tetradecanoyl-CoA + FAD <=> trans-Tetradec-2-enoyl-CoA + FADH2 (R03990, EC 1.3.3.6, 1.3.8.7, 1.3.8.8). Catalysed by acyl-CoA oxidase: SACTE_0582; acyl-CoA dehydrogenase: SACTE_0452, SACTE_1129; long-chain-acyl-CoA dehydrogenase: SACTE_2260, SACTE_5894.
Step 6: trans-Tetradec-2-enoyl-CoA <=> (S)-3-Hydroxytetradecanoyl-CoA. (S)-3-Hydroxytetradecanoyl-CoA <=> trans-Tetradec-2-enoyl-CoA + H2O (R04740, EC 4.2.1.17). Catalysed by enoyl-CoA hydratase: SACTE_3822, SACTE_4652, SACTE_6447; 3-hydroxyacyl-CoA dehydrogenase / enoyl-CoA hydratase / 3-hydroxybutyryl-CoA epimerase: SACTE_5896.
Step 7: (S)-3-Hydroxytetradecanoyl-CoA <=> 3-Oxotetradecanoyl-CoA. (S)-3-Hydroxytetradecanoyl-CoA + NAD+ <=> 3-Oxotetradecanoyl-CoA + NADH (R04739, EC 1.1.1.35). Catalysed by 3-hydroxyacyl-CoA dehydrogenase / enoyl-CoA hydratase / 3-hydroxybutyryl-CoA epimerase: SACTE_5896.
Step 8: 3-Oxotetradecanoyl-CoA <=> Lauroyl-CoA + Acetyl-CoA. Lauroyl-CoA + Acetyl-CoA <=> CoA + 3-Oxotetradecanoyl-CoA (R03858, EC 2.3.1.16). Catalysed by acetyl-CoA acyltransferase: SACTE_5255.
Step 9: Lauroyl-CoA => 2-trans-Dodecenoyl-CoA. Lauroyl-CoA + FAD <=> 2-trans-Dodecenoyl-CoA + FADH2 (R03857, EC 1.3.3.6, 1.3.8.7, 1.3.8.8). Catalysed by acyl-CoA oxidase: SACTE_0582; acyl-CoA dehydrogenase: SACTE_0452, SACTE_1129; long-chain-acyl-CoA dehydrogenase: SACTE_2260, SACTE_5894.
Step 10: 2-trans-Dodecenoyl-CoA <=> (S)-3-Hydroxydodecanoyl-CoA. (S)-3-Hydroxydodecanoyl-CoA <=> 2-trans-Dodecenoyl-CoA + H2O (R04170, EC 4.2.1.17). Catalysed by enoyl-CoA hydratase: SACTE_3822, SACTE_4652, SACTE_6447; 3-hydroxyacyl-CoA dehydrogenase / enoyl-CoA hydratase / 3-hydroxybutyryl-CoA epimerase: SACTE_5896.
Step 11: (S)-3-Hydroxydodecanoyl-CoA <=> 3-Oxododecanoyl-CoA. (S)-3-Hydroxydodecanoyl-CoA + NAD+ <=> 3-Oxododecanoyl-CoA + NADH + H+ (R04741, EC 1.1.1.35). Catalysed by 3-hydroxyacyl-CoA dehydrogenase / enoyl-CoA hydratase / 3-hydroxybutyryl-CoA epimerase: SACTE_5896.
Step 12: 3-Oxododecanoyl-CoA <=> Decanoyl-CoA + Acetyl-CoA. Decanoyl-CoA + Acetyl-CoA <=> CoA + 3-Oxododecanoyl-CoA (R04742, EC 2.3.1.16). Catalysed by acetyl-CoA acyltransferase: SACTE_5255.
Step 13: Decanoyl-CoA => trans-Dec-2-enoyl-CoA. Decanoyl-CoA + FAD <=> trans-Dec-2-enoyl-CoA + FADH2 (R04754, EC 1.3.3.6, 1.3.8.7, 1.3.8.8). Catalysed by acyl-CoA oxidase: SACTE_0582; acyl-CoA dehydrogenase: SACTE_0452, SACTE_1129; long-chain-acyl-CoA dehydrogenase: SACTE_2260, SACTE_5894.
Step 14: trans-Dec-2-enoyl-CoA <=> (S)-Hydroxydecanoyl-CoA. (S)-Hydroxydecanoyl-CoA <=> trans-Dec-2-enoyl-CoA + H2O (R04744, EC 4.2.1.17). Catalysed by enoyl-CoA hydratase: SACTE_3822, SACTE_4652, SACTE_6447; 3-hydroxyacyl-CoA dehydrogenase / enoyl-CoA hydratase / 3-hydroxybutyryl-CoA epimerase: SACTE_5896.
Step 15: (S)-Hydroxydecanoyl-CoA <=> 3-Oxodecanoyl-CoA. Reaction R04743.
Step 16: 3-Oxodecanoyl-CoA <=> Octanoyl-CoA + Acetyl-CoA. Octanoyl-CoA + Acetyl-CoA <=> CoA + 3-Oxodecanoyl-CoA (R03778, EC 2.3.1.16). Catalysed by acetyl-CoA acyltransferase: SACTE_5255.
Step 17: Octanoyl-CoA => trans-Oct-2-enoyl-CoA. Octanoyl-CoA + FAD <=> trans-Oct-2-enoyl-CoA + FADH2 (R03777, EC 1.3.3.6, 1.3.8.7, 1.3.8.8). Catalysed by acyl-CoA oxidase: SACTE_0582; acyl-CoA dehydrogenase: SACTE_0452, SACTE_1129; long-chain-acyl-CoA dehydrogenase: SACTE_2260, SACTE_5894.
Step 18: trans-Oct-2-enoyl-CoA <=> (S)-3-Hydroxyoctanoyl-CoA. (S)-3-Hydroxyoctanoyl-CoA <=> trans-Oct-2-enoyl-CoA + H2O (R04746, EC 4.2.1.17). Catalysed by enoyl-CoA hydratase: SACTE_3822, SACTE_4652, SACTE_6447; 3-hydroxyacyl-CoA dehydrogenase / enoyl-CoA hydratase / 3-hydroxybutyryl-CoA epimerase: SACTE_5896.
Step 19: (S)-3-Hydroxyoctanoyl-CoA <=> 3-Oxooctanoyl-CoA. (S)-3-Hydroxyoctanoyl-CoA + NAD+ <=> 3-Oxooctanoyl-CoA + NADH + H+ (R04745, EC 1.1.1.35). Catalysed by 3-hydroxyacyl-CoA dehydrogenase / enoyl-CoA hydratase / 3-hydroxybutyryl-CoA epimerase: SACTE_5896.
Step 20: 3-Oxooctanoyl-CoA <=> Hexanoyl-CoA + Acetyl-CoA. Hexanoyl-CoA + Acetyl-CoA <=> CoA + 3-Oxooctanoyl-CoA (R04747, EC 2.3.1.16). Catalysed by acetyl-CoA acyltransferase: SACTE_5255.
Step 21: Hexanoyl-CoA => trans-Hex-2-enoyl-CoA. Hexanoyl-CoA + FAD <=> trans-Hex-2-enoyl-CoA + FADH2 (R04751, EC 1.3.3.6, 1.3.8.7, 1.3.8.8). Catalysed by acyl-CoA oxidase: SACTE_0582; acyl-CoA dehydrogenase: SACTE_0452, SACTE_1129; long-chain-acyl-CoA dehydrogenase: SACTE_2260, SACTE_5894.
Step 22: trans-Hex-2-enoyl-CoA <=> (S)-Hydroxyhexanoyl-CoA. (S)-Hydroxyhexanoyl-CoA <=> trans-Hex-2-enoyl-CoA + H2O (R04749, EC 4.2.1.17). Catalysed by enoyl-CoA hydratase: SACTE_3822, SACTE_4652, SACTE_6447; 3-hydroxyacyl-CoA dehydrogenase / enoyl-CoA hydratase / 3-hydroxybutyryl-CoA epimerase: SACTE_5896.
Step 23: (S)-Hydroxyhexanoyl-CoA <=> 3-Oxohexanoyl-CoA. (S)-Hydroxyhexanoyl-CoA + NAD+ <=> 3-Oxohexanoyl-CoA + NADH + H+ (R04748, EC 1.1.1.35). Catalysed by 3-hydroxyacyl-CoA dehydrogenase / enoyl-CoA hydratase / 3-hydroxybutyryl-CoA epimerase: SACTE_5896.
Step 24: 3-Oxohexanoyl-CoA <=> Butanoyl-CoA + Acetyl-CoA. Acetyl-CoA + Butanoyl-CoA <=> CoA + 3-Oxohexanoyl-CoA (R01177, EC 2.3.1.16, 2.3.1.9). Catalysed by acetyl-CoA C-acetyltransferase: SACTE_2544, SACTE_2706, SACTE_4591, SACTE_5357, SACTE_5895; acetyl-CoA acyltransferase: SACTE_5255.
Step 25: Butanoyl-CoA => Crotonoyl-CoA. Butanoyl-CoA + FAD <=> FADH2 + Crotonoyl-CoA (R01175, EC 1.3.3.6, 1.3.8.7). Catalysed by acyl-CoA oxidase: SACTE_0582; acyl-CoA dehydrogenase: SACTE_0452, SACTE_1129.
Step 26: Crotonoyl-CoA <=> (S)-3-Hydroxybutanoyl-CoA. (S)-3-Hydroxybutanoyl-CoA <=> Crotonoyl-CoA + H2O (R03026, EC 4.2.1.17). Catalysed by enoyl-CoA hydratase: SACTE_3822, SACTE_4652, SACTE_6447; 3-hydroxyacyl-CoA dehydrogenase / enoyl-CoA hydratase / 3-hydroxybutyryl-CoA epimerase: SACTE_5896.
Step 27: (S)-3-Hydroxybutanoyl-CoA <=> Acetoacetyl-CoA. (S)-3-Hydroxybutanoyl-CoA + NAD+ <=> Acetoacetyl-CoA + NADH + H+ (R01975, EC 1.1.1.35). Catalysed by 3-hydroxyacyl-CoA dehydrogenase / enoyl-CoA hydratase / 3-hydroxybutyryl-CoA epimerase: SACTE_5896.
Step 28: Acetoacetyl-CoA <=> Acetyl-CoA. 2 Acetyl-CoA <=> CoA + Acetoacetyl-CoA (R00238, EC 2.3.1.16, 2.3.1.9). Catalysed by acetyl-CoA C-acetyltransferase: SACTE_2544, SACTE_2706, SACTE_4591, SACTE_5357, SACTE_5895; acetyl-CoA acyltransferase: SACTE_5255.

[Further reactions]
- Hexadecanoic acid <=> Palmitoyl-CoA. ATP + Hexadecanoic acid + CoA <=> AMP + Palmitoyl-CoA + Diphosphate (R01280, EC 6.2.1.3). Catalysed by long-chain-fatty-acid---CoA ligase: SACTE_1133, SACTE_1562, SACTE_1972, SACTE_2705, SACTE_5733.
- (S)-3-Hydroxybutanoyl-CoA <=> (R)-3-Hydroxybutanoyl-CoA (R03276, EC 5.1.2.3). Catalysed by 3-hydroxyacyl-CoA dehydrogenase / enoyl-CoA hydratase / 3-hydroxybutyryl-CoA epimerase: SACTE_5896.
- Glutaryl-CoA => Crotonoyl-CoA. Glutaryl-CoA + FAD <=> FADH2 + Crotonoyl-CoA + CO2 (R02487, EC 1.3.8.6). Catalysed by glutaryl-CoA dehydrogenase: SACTE_1179.
- Primary alcohol <=> Aldehyde. Primary alcohol + NAD+ <=> Aldehyde + NADH + H+ (R00623, EC 1.1.1.1). Catalysed by S-(hydroxymethyl)glutathione dehydrogenase / alcohol dehydrogenase: SACTE_1148; alcohol dehydrogenase, propanol-preferring: SACTE_6099.
- Aldehyde <=> Fatty acid. Aldehyde + NAD+ + H2O <=> Fatty acid + NADH + H+ (R00631, EC 1.2.1.3). Catalysed by aldehyde dehydrogenase (NAD+): SACTE_0871, SACTE_1149, SACTE_2724, SACTE_2864, SACTE_4172.
- Oxidized rubredoxin => Reduced rubredoxin. 2 Reduced rubredoxin + NAD+ + H+ <=> 2 Oxidized rubredoxin + NADH (R02000, EC 1.18.1.3). Catalysed by 3-phenylpropionate/trans-cinnamate dioxygenase ferredoxin reductase component: SACTE_1538, SACTE_1921.

This pathway is Fatty acid degradation - Streptomyces sp. SirexAA-E.
KEGG pathway ssx00071
Class: Metabolism > Lipid metabolism

[Modules complete in this genome]
- beta-Oxidation, acyl-CoA synthesis (M00086)
- beta-Oxidation (M00087)
